One subsystem of KBase model GCF_002211765.1, a genome-scale metabolic model of Idiomarina piscisalsi: 6 reactions and 11 genes.
The model file names no subsystems; reactions are grouped by the subsystem or pathway that their identifiers have in BiGG, VMH, KEGG or MetaCyc, so a group may be only a fragment of its pathway.

1. hydrogenase (ubiquinone-8: 2 protons), EC 1.18.99.1
   2 H+ [cytosol] + H2 [cytosol] + Ubiquinone-8 [cytosol] => 2 H+ [extracellular space] + Ubiquinol-8 [cytosol]
   Genes: CEW91_RS12060

2. succinate dehyrdogenase
   FADH2 + Ubiquinone-8 => FAD + H+ + Ubiquinol-8  (cytosol)
   Genes: (CEW91_RS05195 and CEW91_RS05200) or CEW91_RS05185 or CEW91_RS05190

3. quinone reductase, EC 1.6.5.2, 1.6.5.3
   NADH + H+ + 2-Demethylmenaquinone 8 => NAD + 2-Demethylmenaquinol 8  (cytosol)
   Genes: CEW91_RS04615 or CEW91_RS09945

4. NAD(P) transhydrogenase, EC 1.6.1.1
   NADH [cytosol] + NADP [cytosol] + 2 H+ [extracellular space] <=> NAD [cytosol] + NADPH [cytosol] + 2 H+ [cytosol]
   Genes: CEW91_RS11075

5. NADH dehydrogenase (menaquinone-8 & 0 protons), EC 1.6.5.3
   NADH + H+ + Menaquinone 8 => NAD + Menaquinol 8  (cytosol)
   Genes: CEW91_RS04615 or CEW91_RS09945

6. cytochrome oxidase bd (menaquinol-8: 2 protons)
   0.5 O2 [cytosol] + 2 H+ [cytosol] + Menaquinol 8 [cytosol] => H2O [cytosol] + 2 H+ [extracellular space] + Menaquinone 8 [cytosol]
   Genes: CEW91_RS10585 or CEW91_RS12060 or CEW91_RS10590 or CEW91_RS12055 or CEW91_RS05185

Subsystem: Oxidative Phosphorylation